Carbon metabolism - Tenericutes bacterium MZ-XQ
KEGG pathway tbz01200
Organism: Tenericutes bacterium MZ-XQ (Prokaryotes > Bacteria > Mycoplasmatota > unclassified Tenericutes)
Projected from a reference pathway through KEGG orthologs, so not all of it need apply to this organism.
Class: Pathway map

Glycolysis (Embden-Meyerhof pathway), glucose => pyruvate (module M00001, complete in this genome):
1. alpha-D-Glucose => alpha-D-Glucose 6-phosphate. ATP + alpha-D-Glucose <=> ADP + alpha-D-Glucose 6-phosphate (R01786, EC 2.7.1.2). Catalysed by glucokinase: BK011_01070.
2. alpha-D-Glucose 6-phosphate <=> D-Fructose 6-phosphate (R13199, EC 5.3.1.9). Catalysed by glucose-6-phosphate isomerase: BK011_00210.
3. D-Fructose 6-phosphate => D-Fructose 1,6-bisphosphate. ATP + D-Fructose 6-phosphate <=> ADP + D-Fructose 1,6-bisphosphate (R00756, EC 2.7.1.11). Catalysed by 6-phosphofructokinase 1: BK011_04805; ATP-dependent phosphofructokinase / diphosphate-dependent phosphofructokinase: BK011_04810.
4. D-Fructose 1,6-bisphosphate <=> Glycerone phosphate + D-Glyceraldehyde 3-phosphate (R01068, EC 4.1.2.13). Catalysed by fructose-bisphosphate aldolase, class II: BK011_10365.
5. Glycerone phosphate <=> D-Glyceraldehyde 3-phosphate. D-Glyceraldehyde 3-phosphate <=> Glycerone phosphate (R01015, EC 5.3.1.1). Catalysed by triosephosphate isomerase (TIM): BK011_08370.
6. D-Glyceraldehyde 3-phosphate <=> 3-Phospho-D-glyceroyl phosphate. D-Glyceraldehyde 3-phosphate + Orthophosphate + NAD+ <=> 3-Phospho-D-glyceroyl phosphate + NADH + H+ (R01061, EC 1.2.1.12). Catalysed by glyceraldehyde 3-phosphate dehydrogenase (phosphorylating): BK011_08250.
7. 3-Phospho-D-glyceroyl phosphate <=> 3-Phospho-D-glycerate. ATP + 3-Phospho-D-glycerate <=> ADP + 3-Phospho-D-glyceroyl phosphate (R01512, EC 2.7.2.3). Catalysed by phosphoglycerate kinase: BK011_08385.
8. 3-Phospho-D-glycerate <=> 2-Phospho-D-glycerate. 2-Phospho-D-glycerate <=> 3-Phospho-D-glycerate (R01518, EC 5.4.2.12). Catalysed by 2,3-bisphosphoglycerate-independent phosphoglycerate mutase: BK011_04300.
9. 2-Phospho-D-glycerate <=> Phosphoenolpyruvate. 2-Phospho-D-glycerate <=> Phosphoenolpyruvate + H2O (R00658, EC 4.2.1.11). Catalysed by enolase 1/2/3: BK011_04280.
10. Phosphoenolpyruvate => Pyruvate. ATP + Pyruvate <=> ADP + Phosphoenolpyruvate (R00200, EC 2.7.1.40). Catalysed by pyruvate kinase: BK011_07935.

Glycine cleavage system (module M00621, complete in this genome):
1. Glycine + Lipoylprotein <=> [Protein]-S8-aminomethyldihydrolipoyllysine + CO2 (R03425, EC 1.4.4.2). Catalysed by glycine cleavage system P protein (glycine dehydrogenase) subunit 1: BK011_04340; glycine cleavage system P protein (glycine dehydrogenase) subunit 2: BK011_04345.
2. [Protein]-S8-aminomethyldihydrolipoyllysine + Tetrahydrofolate <=> Dihydrolipoylprotein + 5,10-Methylenetetrahydrofolate + Ammonia (R04125, EC 2.1.2.10). Catalysed by glycine cleavage system T protein (aminomethyltransferase): BK011_04330.
3. Dihydrolipoylprotein => Lipoylprotein. Dihydrolipoylprotein + NAD+ <=> Lipoylprotein + NADH + H+ (R03815, EC 1.8.1.4). Catalysed by dihydrolipoyl dehydrogenase: BK011_09840.
4. From the substrate of step 2: Glycine + Tetrahydrofolate => Ammonia + 5,10-Methylenetetrahydrofolate. Glycine + Tetrahydrofolate + NAD+ <=> 5,10-Methylenetetrahydrofolate + Ammonia + CO2 + NADH + H+ (R01221, EC 1.4.1.27). Catalysed by glycine cleavage system P protein (glycine dehydrogenase) subunit 1: BK011_04340; glycine cleavage system P protein (glycine dehydrogenase) subunit 2: BK011_04345; dihydrolipoyl dehydrogenase: BK011_09840; glycine cleavage system T protein (aminomethyltransferase): BK011_04330; glycine cleavage system H protein: BK011_04335.

Pyruvate oxidation, pyruvate => acetyl-CoA (module M00307, complete in this genome):
1. Pyruvate + Thiamin diphosphate => 2-(alpha-Hydroxyethyl)thiamine diphosphate. Pyruvate + Thiamin diphosphate <=> 2-(alpha-Hydroxyethyl)thiamine diphosphate + CO2 (R00014, EC 1.2.4.1). Catalysed by pyruvate dehydrogenase E1 component subunit alpha: BK011_09855; pyruvate dehydrogenase E1 component subunit beta: BK011_09850.
2. 2-(alpha-Hydroxyethyl)thiamine diphosphate + Enzyme N6-(lipoyl)lysine <=> [Dihydrolipoyllysine-residue acetyltransferase] S-acetyldihydrolipoyllysine + Thiamin diphosphate (R03270, EC 1.2.4.1). Catalysed by pyruvate dehydrogenase E1 component subunit alpha: BK011_09855; pyruvate dehydrogenase E1 component subunit beta: BK011_09850.
3. [Dihydrolipoyllysine-residue acetyltransferase] S-acetyldihydrolipoyllysine => Acetyl-CoA + Enzyme N6-(dihydrolipoyl)lysine. Acetyl-CoA + Enzyme N6-(dihydrolipoyl)lysine <=> CoA + [Dihydrolipoyllysine-residue acetyltransferase] S-acetyldihydrolipoyllysine (R02569, EC 2.3.1.12). Catalysed by pyruvate dehydrogenase E2 component (dihydrolipoyllysine-residue acetyltransferase): BK011_09845.
Alternative to steps 1-3: Pyruvate => Acetyl-CoA. Pyruvate + CoA + NAD+ <=> Acetyl-CoA + CO2 + NADH + H+ (R00209, EC 1.2.1.104). Catalysed by pyruvate dehydrogenase E1 component subunit alpha: BK011_09855; pyruvate dehydrogenase E1 component subunit beta: BK011_09850; dihydrolipoyl dehydrogenase: BK011_09840; pyruvate dehydrogenase E2 component (dihydrolipoyllysine-residue acetyltransferase): BK011_09845. Alternatively: 2 Reduced ferredoxin + Acetyl-CoA + CO2 + 2 H+ <=> 2 Oxidized ferredoxin + Pyruvate + CoA (R01196, EC 1.2.7.1, 1.2.7.11). Catalysed by 2-oxoglutarate/2-oxoacid ferredoxin oxidoreductase subunit alpha: BK011_07570; 2-oxoglutarate/2-oxoacid ferredoxin oxidoreductase subunit beta: BK011_07565; pyruvate-ferredoxin/flavodoxin oxidoreductase: BK011_08495. Alternatively: Pyruvate + CoA + Oxidized flavodoxin <=> Acetyl-CoA + CO2 + Reduced flavodoxin (R10866, EC 1.2.8.1). Catalysed by pyruvate-ferredoxin/flavodoxin oxidoreductase: BK011_08495.
4. Enzyme N6-(dihydrolipoyl)lysine => Enzyme N6-(lipoyl)lysine. Enzyme N6-(dihydrolipoyl)lysine + NAD+ <=> Enzyme N6-(lipoyl)lysine + NADH + H+ (R07618, EC 1.8.1.4). Catalysed by dihydrolipoyl dehydrogenase: BK011_09840.

Cysteine biosynthesis, serine => cysteine (module M00021, complete in this genome):
1. L-Serine => O-Acetyl-L-serine. L-Serine + Acetyl-CoA <=> O-Acetyl-L-serine + CoA (R00586, EC 2.3.1.30). Catalysed by serine O-acetyltransferase: BK011_04665.
2. O-Acetyl-L-serine + Hydrogen sulfide => L-Cysteine. O-Acetyl-L-serine + Hydrogen sulfide <=> L-Cysteine + Acetate (R00897, EC 2.5.1.47). Catalysed by cysteine synthase: BK011_04670, BK011_09985.

Phosphate acetyltransferase-acetate kinase pathway, acetyl-CoA => acetate (module M00579, complete in this genome):
1. Acetyl-CoA <=> Acetyl phosphate. Acetyl-CoA + Orthophosphate <=> CoA + Acetyl phosphate (R00230, EC 2.3.1.8). Catalysed by putative phosphotransacetylase: BK011_00095.
2. Acetyl phosphate <=> Acetate. ATP + Acetate <=> ADP + Acetyl phosphate (R00315, EC 2.7.2.1). Catalysed by acetate kinase: BK011_02905.

Pentose phosphate pathway (Pentose phosphate cycle) (module M00004, partly present):
1. beta-D-Glucose 6-phosphate => D-Glucono-1,5-lactone 6-phosphate. beta-D-Glucose 6-phosphate + NADP+ <=> D-Glucono-1,5-lactone 6-phosphate + NADPH + H+ (R02736, EC 1.1.1.363, 1.1.1.49). Catalysed by glucose-6-phosphate 1-dehydrogenase: BK011_03485. Alternatively: beta-D-Glucose 6-phosphate + NAD+ <=> D-Glucono-1,5-lactone 6-phosphate + NADH + H+ (R10907, EC 1.1.1.363). Catalysed by glucose-6-phosphate 1-dehydrogenase: BK011_03485.
2. D-Glucono-1,5-lactone 6-phosphate => 6-Phospho-D-gluconate. Reaction R02035. No gene is listed for this step.
3. 6-Phospho-D-gluconate => D-Ribulose 5-phosphate. 6-Phospho-D-gluconate + NADP+ <=> D-Ribulose 5-phosphate + CO2 + NADPH + H+ (R01528, EC 1.1.1.44). Catalysed by 6-phosphogluconate dehydrogenase: BK011_03490, BK011_08695. Alternatively: 6-Phospho-D-gluconate + NAD+ <=> D-Ribulose 5-phosphate + CO2 + NADH + H+ (R10221, EC 1.1.1.343). Catalysed by 6-phosphogluconate dehydrogenase: BK011_03490, BK011_08695.
4. D-Ribulose 5-phosphate <=> D-Xylulose 5-phosphate (R01529, EC 5.1.3.1). Catalysed by ribulose-phosphate 3-epimerase: BK011_07285.
5. From the product of step 3: D-Ribulose 5-phosphate <=> D-Ribose 5-phosphate. D-Ribose 5-phosphate <=> D-Ribulose 5-phosphate (R01056, EC 5.3.1.6). Catalysed by ribose 5-phosphate isomerase B: BK011_01830.
6. D-Ribose 5-phosphate + D-Xylulose 5-phosphate <=> Sedoheptulose 7-phosphate + D-Glyceraldehyde 3-phosphate. Sedoheptulose 7-phosphate + D-Glyceraldehyde 3-phosphate <=> D-Ribose 5-phosphate + D-Xylulose 5-phosphate (R01641, EC 2.2.1.1). Catalysed by transketolase: BK011_00470, BK011_00475, BK011_00940.
7. Sedoheptulose 7-phosphate + D-Glyceraldehyde 3-phosphate <=> D-Erythrose 4-phosphate + D-Fructose 6-phosphate. Reaction R08575. No gene is listed for this step.
8. D-Erythrose 4-phosphate + D-Xylulose 5-phosphate <=> D-Fructose 6-phosphate + D-Glyceraldehyde 3-phosphate. D-Fructose 6-phosphate + D-Glyceraldehyde 3-phosphate <=> D-Erythrose 4-phosphate + D-Xylulose 5-phosphate (R01067, EC 2.2.1.1). Catalysed by transketolase: BK011_00470, BK011_00475, BK011_00940.
9. D-Fructose 6-phosphate <=> alpha-D-Glucose 6-phosphate. Reaction R13199 (BK011_00210), as in step 2 of module M00001.
10. alpha-D-Glucose 6-phosphate <=> beta-D-Glucose 6-phosphate (R02739, EC 5.3.1.9). Catalysed by glucose-6-phosphate isomerase: BK011_00210.

Serine biosynthesis, glycerate-3P => serine (module M00020, partly present):
1. 3-Phospho-D-glycerate => 3-Phosphonooxypyruvate. 3-Phospho-D-glycerate + NAD+ <=> 3-Phosphonooxypyruvate + NADH + H+ (R01513, EC 1.1.1.95). Catalysed by D-3-phosphoglycerate dehydrogenase / 2-oxoglutarate reductase: BK011_08680.
2. 3-Phosphonooxypyruvate => O-Phospho-L-serine. O-Phospho-L-serine + 2-Oxoglutarate <=> 3-Phosphonooxypyruvate + L-Glutamate (R04173, EC 2.6.1.52). Catalysed by phosphoserine aminotransferase: BK011_08675.
3. O-Phospho-L-serine => L-Serine. Reaction R00582. No gene is listed for this step.

Further reactions:
Acetyl-CoA => Malonyl-CoA. ATP + Acetyl-CoA + HCO3- <=> ADP + Orthophosphate + Malonyl-CoA (R00742, EC 6.4.1.2). Catalysed by acetyl-CoA carboxylase, biotin carboxylase subunit: BK011_03455; acetyl-CoA carboxylase carboxyl transferase subunit alpha: BK011_03445; acetyl-CoA carboxylase carboxyl transferase subunit beta: BK011_03450; acetyl-CoA carboxylase biotin carboxyl carrier protein: BK011_03460.
Fumarate <=> (S)-Malate. (S)-Malate <=> Fumarate + H2O (R01082, EC 4.2.1.2). Catalysed by fumarate hydratase subunit alpha: BK011_00700; fumarate hydratase subunit beta: BK011_00705.
Acetoacetyl-CoA <=> Acetyl-CoA. 2 Acetyl-CoA <=> CoA + Acetoacetyl-CoA (R00238, EC 2.3.1.9). Catalysed by acetyl-CoA C-acetyltransferase: BK011_05245, BK011_09795.
(R)-3-Hydroxybutanoyl-CoA <=> Crotonoyl-CoA. (R)-3-Hydroxybutanoyl-CoA <=> Crotonoyl-CoA + H2O (R03027, EC 4.2.1.55). Catalysed by 3-hydroxybutyryl-CoA dehydratase: BK011_00625, BK011_05225.
D-Erythrose 4-phosphate + Glycerone phosphate => Sedoheptulose 1,7-bisphosphate. Sedoheptulose 1,7-bisphosphate <=> Glycerone phosphate + D-Erythrose 4-phosphate (R01829, EC 4.1.2.13). Catalysed by fructose-bisphosphate aldolase, class II: BK011_10365.
Pyruvate => Phosphoenolpyruvate. ATP + Pyruvate + Orthophosphate <=> AMP + Phosphoenolpyruvate + Diphosphate (R00206, EC 2.7.9.1). Catalysed by pyruvate, orthophosphate dikinase: BK011_04800.
Succinyl-CoA <=> 2-Oxoglutarate. 2 Reduced ferredoxin + Succinyl-CoA + CO2 + 2 H+ <=> 2 Oxidized ferredoxin + 2-Oxoglutarate + CoA (R01197, EC 1.2.7.11, 1.2.7.3). Catalysed by 2-oxoglutarate/2-oxoacid ferredoxin oxidoreductase subunit alpha: BK011_07570; 2-oxoglutarate/2-oxoacid ferredoxin oxidoreductase subunit beta: BK011_07565; 2-oxoglutarate ferredoxin oxidoreductase subunit delta: BK011_07575; 2-oxoglutarate ferredoxin oxidoreductase subunit gamma: BK011_07560.
Glycine => L-Serine. 5,10-Methylenetetrahydrofolate + Glycine + H2O <=> Tetrahydrofolate + L-Serine (R00945, EC 2.1.2.1). Catalysed by glycine hydroxymethyltransferase: glyA (BK011_00855).
(S)-Malate <=> Pyruvate. (S)-Malate + NAD+ <=> Pyruvate + CO2 + NADH + H+ (R00214, EC 1.1.1.38). Catalysed by malate dehydrogenase (oxaloacetate-decarboxylating): BK011_02630.
CO2 <=> Formylmethanofuran. Formylmethanofuran + 2 Oxidized ferredoxin + H2O <=> Methanofuran + 2 Reduced ferredoxin + CO2 + 2 H+ (R03015, EC 1.2.7.12). Catalysed by formylmethanofuran dehydrogenase subunit E: BK011_02160.
Formate + Tetrahydrofolate => 10-Formyltetrahydrofolate. Tetrahydrofolate + Formate + ATP <=> ADP + Orthophosphate + 10-Formyltetrahydrofolate (R00943, EC 6.3.4.3). Catalysed by formate--tetrahydrofolate ligase: BK011_00835.
10-Formyltetrahydrofolate => 5,10-Methenyltetrahydrofolate. 5,10-Methenyltetrahydrofolate + H2O <=> 10-Formyltetrahydrofolate + H+ (R01655, EC 3.5.4.9). Catalysed by methylenetetrahydrofolate dehydrogenase (NADP+) / methenyltetrahydrofolate cyclohydrolase: BK011_00840.
5,10-Methenyltetrahydrofolate => 5,10-Methylenetetrahydrofolate. 5,10-Methylenetetrahydrofolate + NADP+ <=> 5,10-Methenyltetrahydrofolate + NADPH (R01220, EC 1.5.1.5). Catalysed by methylenetetrahydrofolate dehydrogenase (NADP+) / methenyltetrahydrofolate cyclohydrolase: BK011_00840.
D-Ribose 5-phosphate <=> 5-Phospho-alpha-D-ribose 1-diphosphate. ATP + D-Ribose 5-phosphate <=> AMP + 5-Phospho-alpha-D-ribose 1-diphosphate (R01049, EC 2.7.6.1). Catalysed by ribose-phosphate pyrophosphokinase: BK011_00140.
L-Glutamate => L-threo-3-Methylaspartate. L-threo-3-Methylaspartate <=> L-Glutamate (R00262, EC 5.4.99.1). Catalysed by methylaspartate mutase sigma subunit: BK011_00750; methylaspartate mutase epsilon subunit: BK011_00740.
L-threo-3-Methylaspartate => Mesaconate. L-threo-3-Methylaspartate <=> Mesaconate + Ammonia (R03696, EC 4.3.1.2). Catalysed by methylaspartate ammonia-lyase: BK011_00735.
Crotonoyl-CoA => Butanoyl-CoA. Butanoyl-CoA + NAD+ <=> Crotonoyl-CoA + NADH + H+ (R01171, EC 1.3.1.44). Catalysed by enoyl-[acyl-carrier protein] reductase / trans-2-enoyl-CoA reductase (NAD+): BK011_02960.
2-Oxoglutarate => Succinyl-CoA. 2-Oxoglutarate + CoA + NAD+ <=> Succinyl-CoA + CO2 + NADH + H+ (R08549, EC 1.2.1.105). Catalysed by dihydrolipoyl dehydrogenase: BK011_09840.
alpha-D-Glucose 6-phosphate <=> beta-D-Fructose 6-phosphate (R02740, EC 5.3.1.9). Catalysed by glucose-6-phosphate isomerase: BK011_00210.
L-Serine => Ammonia + Pyruvate. L-Serine <=> Pyruvate + Ammonia (R00220, EC 4.3.1.17). Catalysed by L-serine dehydratase: BK011_04690.
Ammonia => Carbamoyl phosphate. ATP + Ammonia + HCO3- <=> ADP + Carbamoyl phosphate + H2O (R00150, EC 2.7.2.2). Catalysed by carbamate kinase: BK011_05555.
Formylmethanofuran => Formate. Formylmethanofuran + H2O <=> Formate + Methanofuran (R08060, EC 1.2.7.12). Catalysed by formylmethanofuran dehydrogenase subunit E: BK011_02160.

Modules complete in this genome:
Cysteine biosynthesis, serine => cysteine (M00021)
Glycolysis, core module involving three-carbon compounds (M00002)
PRPP biosynthesis, ribose-5P => PRPP (M00005)
Glycolysis (Embden-Meyerhof pathway), glucose => pyruvate (M00001)
Glycine cleavage system (M00621)
Phosphate acetyltransferase-acetate kinase pathway, acetyl-CoA => acetate (M00579)
Pyruvate oxidation, pyruvate => acetyl-CoA (M00307)
